DP (cumbof/muODE): palmitoleate biosynthesis I (from (5Z)-dodec-5-enoate)
Organism: an organism or community that the file does not name
80 reactions and 12 genes.

reaction | equation | compartment | EC | gene rule | PMID
Dodecanoyl-[acyl-carrier protein]:malonyl-CoA C-acyltransferase(decarboxylating, oxoacyl- and enoyl-reducing) | H+ + NADH + (2E)-Dodecenoyl-[acp] -> NAD + Dodecanoyl-ACP | cytosol | 2.3.1.85, 2.3.1.86 | DS996351_1_210 or DS996353_1_35 or DS996354_1_40 or DS996359_1_150 or DS996359_1_69 | -
dodecanoyl-[acyl-carrier-protein]:malonyl-[acyl-carrier-protein] C-acyltransferase (decarboxylating) | H+ + Dodecanoyl-ACP + Malonyl-acyl-carrierprotein- -> CO2 + 3-oxotetradecanoyl-acp + ACP | cytosol | 2.3.1.85, 2.3.1.86 | DS996351_1_159 or DS996351_1_162 or DS996354_1_40 or DS996359_1_150 or DS996359_1_69 | -
(3R)-3-Hydroxytetradecanoyl-[acyl-carrier-protein]:NADP+ oxidoreductase | NADP + HMA <-> H+ + NADPH + 3-oxotetradecanoyl-acp | cytosol | 2.3.1.85, 2.3.1.86 | DS996351_1_161 or DS996351_1_210 or DS996354_1_40 or DS996359_1_150 or DS996359_1_69 | -
Dodecanoyl-[acyl-carrier-protein] hydrolase | H2O + Dodecanoyl-ACP -> H+ + ACP + ddca | cytosol | 3.1.2.21 | DS996359_1_105 or DS996359_1_125 or DS996359_1_515 | -
(3R)-3-Hydroxybutanoyl-[acyl-carrier-protein] hydro-lyase | (R)-3-Hydroxybutanoyl-[acyl-carrier protein] -> H2O + But-2-enoyl-[acyl-carrier protein] | cytosol | 4.2.1.59 | DS996359_1_729 | -
Butyryl-[acyl-carrier protein]:malonyl-CoA C-acyltransferase(decarboxylating, oxoacyl- and enoyl-reducing) | H+ + NADH + But-2-enoyl-[acyl-carrier protein] -> NAD + Butyryl-ACP | cytosol | 2.3.1.85, 2.3.1.86 | DS996351_1_210 or DS996353_1_35 or DS996354_1_40 or DS996359_1_150 or DS996359_1_69 | -
butyryl-[acyl-carrier protein]:malonyl-[acyl-carrier-protein] C-acyltransferase (decarboxylating) | H+ + Butyryl-ACP + Malonyl-acyl-carrierprotein- -> CO2 + 3-Oxohexanoyl-[acp] + ACP | cytosol | 2.3.1.85, 2.3.1.86 | DS996351_1_159 or DS996351_1_162 or DS996354_1_40 or DS996359_1_150 or DS996359_1_69 | -
(3R)-3-Hydroxyhexanoyl-[acyl-carrier-protein]:NADP+ oxidoreductase | NADP + D-3-Hydroxyhexanoyl-[acp] <-> H+ + NADPH + 3-Oxohexanoyl-[acp] | cytosol | 2.3.1.85, 2.3.1.86 | DS996351_1_161 or DS996351_1_210 or DS996354_1_40 or DS996359_1_150 or DS996359_1_69 | -
3-hydroxyacyl-[acyl-carrier-protein] dehydratase (n-C4:0) | (R)-3-Hydroxyacyl-[acyl-carrier protein] <-> H2O + But-2-enoyl-[acyl-carrier protein] | cytosol | 4.2.1.59 | DS996359_1_729 | -
(3R)-3-Hydroxybutanoyl-[acyl-carrier-protein] hydro-lyase | D-3-Hydroxyhexanoyl-[acp] <-> H2O + (2E)-Hexenoyl-[acp] | cytosol | 2.3.1.85, 2.3.1.86 | DS996351_1_210 or DS996354_1_40 or DS996359_1_150 or DS996359_1_69 or DS996359_1_729 | -
Hexanoyl-[acyl-carrier protein]:malonyl-CoA C-acyltransferase(decarboxylating, oxoacyl- and enoyl-reducing) | H+ + NADH + (2E)-Hexenoyl-[acp] -> NAD + Hexanoyl-ACP | cytosol | 2.3.1.85, 2.3.1.86 | DS996351_1_210 or DS996353_1_35 or DS996354_1_40 or DS996359_1_150 or DS996359_1_69 | -
hexanoyl-[acyl-carrier protein]:malonyl-[acyl-carrier-protein] C-acyltransferase (decarboxylating) | H+ + Hexanoyl-ACP + Malonyl-acyl-carrierprotein- -> CO2 + 3-oxooctanoyl-acp + ACP | cytosol | 2.3.1.85, 2.3.1.86 | DS996351_1_159 or DS996351_1_162 or DS996354_1_40 or DS996359_1_150 or DS996359_1_69 | -
(3R)-3-Hydroxyoctanoyl-[acyl-carrier-protein]:NADP+ oxidoreductase | NADP + (R)-3-Hydroxyoctanoyl-[acyl-carrier protein] <-> H+ + NADPH + 3-oxooctanoyl-acp | cytosol | 2.3.1.85, 2.3.1.86 | DS996351_1_161 or DS996351_1_210 or DS996354_1_40 or DS996359_1_150 or DS996359_1_69 | -
(3R)-3-Hydroxypalmitoyl-[acyl-carrier-protein] hydro-lyase | R-3-hydroxypalmitoyl-acyl-carrierprotein- <-> H2O + (2E)-Hexadecenoyl-[acp] | cytosol | 2.3.1.85, 2.3.1.86 | DS996351_1_210 or DS996354_1_40 or DS996359_1_150 or DS996359_1_69 or DS996359_1_729 | -
Hexadecanoyl-[acyl-carrier protein]:malonyl-CoA C-acyltransferase(decarboxylating, oxoacyl- and enoyl-reducing) | H+ + NADH + (2E)-Hexadecenoyl-[acp] -> NAD + hexadecanoyl-acp | cytosol | 2.3.1.85, 2.3.1.86 | DS996351_1_210 or DS996353_1_35 or DS996354_1_40 or DS996359_1_150 or DS996359_1_69 | -
trans hexadecenoyl-[acp] reductase | H+ + NADH + (2E)-Hexadecenoyl-[acp] -> NAD + Palmitoyl-ACP | cytosol | 1.3.1.9 | DS996353_1_35 | -
3-oxoacyl-[acyl-carrier-protein] synthase (n-C18:0) | H+ + Malonyl-acyl-carrierprotein- + Palmitoyl-ACP -> CO2 + ACP + 3-Oxooctadecanoyl-[acyl-carrier protein] | cytosol | 2.3.1.179, 2.3.1.41 | DS996351_1_159 | -
3-oxoacyl-[acyl-carrier-protein] reductase (n-C18:0) | H+ + NADPH + 3-Oxooctadecanoyl-[acyl-carrier protein] <-> NADP + R-3-Hydroxyoctadecanoyl-acyl-carrierprotein- | cytosol | 1.1.1.100 | DS996351_1_161 | -
3-hydroxyacyl-[acyl-carrier-protein] dehydratase (n-C18:0) | R-3-Hydroxyoctadecanoyl-acyl-carrierprotein- -> H2O + trans-octadec-2-enoyl-[acyl-carrier protein] | cytosol | 4.2.1.59 | DS996359_1_729 | -
(3R)-3-Hydroxybutanoyl-[acyl-carrier-protein] hydro-lyase | (R)-3-Hydroxyoctanoyl-[acyl-carrier protein] -> H2O + (2E)-Octenoyl-[acp] | cytosol | 2.3.1.85, 2.3.1.86 | DS996351_1_210 or DS996354_1_40 or DS996359_1_150 or DS996359_1_69 or DS996359_1_729 | -
Octanoyl-[acyl-carrier protein]:malonyl-CoA C-acyltransferase(decarboxylating, oxoacyl- and enoyl-reducing) | H+ + NADH + (2E)-Octenoyl-[acp] -> NAD + Octanoyl-ACP | cytosol | 2.3.1.85, 2.3.1.86 | DS996351_1_210 or DS996353_1_35 or DS996354_1_40 or DS996359_1_150 or DS996359_1_69 | -
Octanoyl-[acyl-carrier protein]:malonyl-[acyl-carrier-protein] C-acyltransferase (decarboxylating) | H+ + Octanoyl-ACP + Malonyl-acyl-carrierprotein- -> CO2 + 3-oxodecanoyl-acp + ACP | cytosol | 2.3.1.85, 2.3.1.86 | DS996351_1_159 or DS996351_1_162 or DS996354_1_40 or DS996359_1_150 or DS996359_1_69 | -
(3R)-3-Hydroxydecanoyl-[acyl-carrier-protein]:NADP+ oxidoreductase | H+ + NADPH + 3-oxodecanoyl-acp -> NADP + (R)-3-Hydroxydecanoyl-[acyl-carrier protein] | cytosol | 2.3.1.85, 2.3.1.86 | DS996351_1_161 or DS996351_1_210 or DS996354_1_40 or DS996359_1_150 or DS996359_1_69 | -
(3R)-3-Hydroxybutanoyl-[acyl-carrier-protein] hydro-lyase | (R)-3-Hydroxydecanoyl-[acyl-carrier protein] <-> H2O + (2E)-Decenoyl-[acp] | cytosol | 2.3.1.85, 2.3.1.86 | DS996351_1_210 or DS996354_1_40 or DS996359_1_150 or DS996359_1_69 or DS996359_1_729 | -
Decanoyl-[acyl-carrier protein]:malonyl-CoA C-acyltransferase(decarboxylating, oxoacyl- and enoyl-reducing) | H+ + NADH + (2E)-Decenoyl-[acp] -> NAD + Decanoyl-ACP | cytosol | 2.3.1.85, 2.3.1.86 | DS996351_1_210 or DS996353_1_35 or DS996354_1_40 or DS996359_1_150 or DS996359_1_69 | -
Decanoyl-[acyl-carrier protein]:malonyl-[acyl-carrier-protein] C-acyltransferase (decarboxylating) | H+ + Decanoyl-ACP + Malonyl-acyl-carrierprotein- -> CO2 + 3-oxododecanoyl-acp + ACP | cytosol | 2.3.1.85, 2.3.1.86 | DS996351_1_159 or DS996351_1_162 or DS996354_1_40 or DS996359_1_150 or DS996359_1_69 | -
(3R)-3-Hydroxydodecanoyl-[acyl-carrier-protein]:NADP+ oxidoreductase | NADP + D-3-Hydroxydodecanoyl-[acp] <-> H+ + NADPH + 3-oxododecanoyl-acp | cytosol | 2.3.1.85, 2.3.1.86 | DS996351_1_161 or DS996351_1_210 or DS996354_1_40 or DS996359_1_150 or DS996359_1_69 | -
fatty-acyl-ACP hydrolase | H2O + Decanoyl-ACP -> H+ + ACP + Decanoate | cytosol | 3.1.2.14 | - | -
fatty-acyl-ACP hydrolase | H2O + Octanoyl-ACP -> H+ + ACP + octanoate | cytosol | 3.1.2.14 | - | -
(3R)-3-Hydroxypalmitoyl-[acyl-carrier-protein] hydro-lyase | HMA <-> H2O + (2E)-Tetradecenoyl-[acp] | cytosol | 2.3.1.85, 2.3.1.86 | DS996351_1_210 or DS996354_1_40 or DS996359_1_150 or DS996359_1_69 or DS996359_1_729 | -
Tetradecanoyl-[acyl-carrier protein]:malonyl-CoA C-acyltransferase(decarboxylating, oxoacyl- and enoyl-reducing) | H+ + NADH + (2E)-Tetradecenoyl-[acp] -> NAD + Myristoyl-ACP | cytosol | 2.3.1.85, 2.3.1.86 | DS996351_1_210 or DS996353_1_35 or DS996354_1_40 or DS996359_1_150 or DS996359_1_69 | -
Tetradecanoyl-[acyl-carrier protein]:malonyl-[acyl-carrier-protein] C-acyltransferase (decarboxylating) | H+ + Myristoyl-ACP + Malonyl-acyl-carrierprotein- -> CO2 + 3-oxohexadecanoyl-acp + ACP | cytosol | 2.3.1.85, 2.3.1.86 | DS996351_1_159 or DS996351_1_162 or DS996354_1_40 or DS996359_1_150 or DS996359_1_69 | -
(3R)-3-Hydroxypalmitoyl-[acyl-carrier-protein]:NADP+ oxidoreductase | NADP + R-3-hydroxypalmitoyl-acyl-carrierprotein- <-> H+ + NADPH + 3-oxohexadecanoyl-acp | cytosol | 2.3.1.85, 2.3.1.86 | DS996351_1_161 or DS996351_1_210 or DS996354_1_40 or DS996359_1_150 or DS996359_1_69 | -
fatty-acyl-ACP hydrolase | H2O + Myristoyl-ACP -> H+ + ACP + Myristic acid | cytosol | 3.1.2.14 | - | -
(3R)-3-Hydroxybutanoyl-[acyl-carrier protein]:NADP+ oxidoreductase | NADP + (R)-3-Hydroxybutanoyl-[acyl-carrier protein] <-> H+ + NADPH + Acetoacetyl-ACP | cytosol | 2.3.1.85, 2.3.1.86 | DS996351_1_161 or DS996351_1_210 or DS996354_1_40 or DS996359_1_150 or DS996359_1_69 | -
Acyl-[acyl-carrier-protein]:malonyl-[acyl-carrier-protein] C-acyltransferase (decarboxylating) | H+ + Malonyl-acyl-carrierprotein- + Acetyl-ACP -> CO2 + Acetoacetyl-ACP + ACP | cytosol | 2.3.1.85, 2.3.1.86 | DS996351_1_159 or DS996351_1_162 or DS996354_1_40 or DS996359_1_150 or DS996359_1_69 | -
4-methyl-3-oxo-hexanoyl-ACP:NADP+ oxidoreductase | H+ + NADPH + 4-methyl-3-oxo-hexanoyl-ACP <-> NADP + 4-methyl-3-hydroxy-hexanoyl-ACP | cytosol | 1.1.1.100 | DS996351_1_161 | -
6-methyl-3-oxo-octanoyl-ACP:NADP+ oxidoreductase | H+ + NADPH + 6-methyl-3-oxo-octanoyl-ACP <-> NADP + 6-methyl-3-hydroxy-octanoyl-ACP | cytosol | 1.1.1.100 | DS996351_1_161 | -
8-methyl-3-oxo-decanoyl-ACP:NADP+ oxidoreductase | H+ + NADPH + 8-methyl-3-oxo-decanoyl-ACP <-> NADP + 8-methyl-3-hydroxy-decanoyl-ACP | cytosol | 1.1.1.100 | DS996351_1_161 | -
10-methyl-3-oxo-dodecanoyl-ACP:NADP+ oxidoreductase | H+ + NADPH + 10-methyl-3-oxo-dodecanoyl-ACP <-> NADP + 10-methyl-3-hydroxy-dodecanoyl-ACP | cytosol | 1.1.1.100 | DS996351_1_161 | -
12-methyl-3-oxo-tetra-decanoyl-ACP:NADP+ oxidoreductase | H+ + NADPH + 12-methyl-3-oxo-tetra-decanoyl-ACP <-> NADP + 12-methyl-3-hydroxy-tetra-decanoyl-ACP | cytosol | 1.1.1.100 | DS996351_1_161 | -
14-methyl-3-oxo-hexa-decanoyl-ACP:NADP+ oxidoreductase | H+ + NADPH + 14-methyl-3-oxo-hexa-decanoyl-ACP <-> NADP + 14-methyl-3-hydroxy-hexa-decanoyl-ACP | cytosol | 1.1.1.100 | DS996351_1_161 | -
5-methyl-3-oxo-hexanoyl-ACP:NADP+ oxidoreductase | H+ + NADPH + 5-methyl-3-oxo-hexanoyl-ACP <-> NADP + 5-methyl-3-hydroxy-hexanoyl-ACP | cytosol | 1.1.1.100 | DS996351_1_161 | -
7-methyl-3-oxo-octanoyl-ACP:NADP+ oxidoreductase | H+ + NADPH + 7-methyl-3-oxo-octanoyl-ACP <-> NADP + 7-methyl-3-hydroxy-octanoyl-ACP | cytosol | 1.1.1.100 | DS996351_1_161 | -
9-methyl-3-oxo-decanoyl-ACP:NADP+ oxidoreductase | H+ + NADPH + 9-methyl-3-oxo-decanoyl-ACP <-> NADP + 9-methyl-3-hydroxy-decanoyl-ACP | cytosol | 1.1.1.100 | DS996351_1_161 | -
11-methyl-3-oxo-dodecanoyl-ACP:NADP+ oxidoreductase | H+ + NADPH + 11-methyl-3-oxo-dodecanoyl-ACP <-> NADP + 11-methyl-3-hydroxy-dodecanoyl-ACP | cytosol | 1.1.1.100 | DS996351_1_161 | -
13-methyl-3-oxo-tetra-decanoyl-ACP:NADP+ oxidoreductase | H+ + NADPH + 13-methyl-3-oxo-tetra-decanoyl-ACP <-> NADP + 13-methyl-3-hydroxy-tetra-decanoyl-ACP | cytosol | 1.1.1.100 | DS996351_1_161 | -
15-methyl-3-oxo-hexa-decanoyl-ACP:NADP+ oxidoreductase | H+ + NADPH + 15-methyl-3-oxo-hexa-decanoyl-ACP <-> NADP + 15-methyl-3-hydroxy-hexa-decanoyl-ACP | cytosol | 1.1.1.100 | DS996351_1_161 | -
4-methyl-3-oxo-pentanoyl-ACP:NADP+ oxidoreductase | H+ + NADPH + 4-methyl-3-oxo-pentanoyl-ACP <-> NADP + 4-methyl-3-hydroxy-pentanoyl-ACP | cytosol | 1.1.1.100 | DS996351_1_161 | -
6-methyl-3-oxo-heptanoyl-ACP:NADP+ oxidoreductase | H+ + NADPH + 6-methyl-3-oxo-heptanoyl-ACP <-> NADP + 6-methyl-3-hydroxy-heptanoyl-ACP | cytosol | 1.1.1.100 | DS996351_1_161 | -
8-methyl-3-oxo-nonanoyl-ACP:NADP+ oxidoreductase | H+ + NADPH + 8-methyl-3-oxo-nonanoyl-ACP <-> NADP + 8-methyl-3-hydroxy-nonanoyl-ACP | cytosol | 1.1.1.100 | DS996351_1_161 | -
10-methyl-3-oxo-undecanoyl-ACP:NADP+ oxidoreductase | H+ + NADPH + 10-methyl-3-oxo-undecanoyl-ACP <-> NADP + 10-methyl-3-hydroxy-undecanoyl-ACP | cytosol | 1.1.1.100 | DS996351_1_161 | -
12-methyl-3-oxo-tridecanoyl-ACP:NADP+ oxidoreductase | H+ + NADPH + 12-methyl-3-oxo-tridecanoyl-ACP <-> NADP + 12-methyl-3-hydroxy-tridecanoyl-ACP | cytosol | 1.1.1.100 | DS996351_1_161 | -
14-methyl-3-oxo-pentadecanoyl-ACP:NADP+ oxidoreductase | H+ + NADPH + 14-methyl-3-oxo-pentadecanoyl-ACP <-> NADP + 14-methyl-3-hydroxy-pentadecanoyl-ACP | cytosol | 1.1.1.100 | DS996351_1_161 | -
3-Hydroxyoctodecanoyl-ACP:NADP+ oxidoreductase | H+ + NADPH + 3-Oxooctodecanoyl-ACP <-> NADP + 3-Hydroxyoctodecanoyl-ACP | cytosol | 1.1.1.100 | DS996351_1_161 | -
acyl-[acyl-carrier-protein]:NAD+ oxidoreductase | H+ + NADH + trans-2,3-Dehydroacyl-[acyl-carrier protein] -> NAD + Acyl-[acyl-carrier protein] | cytosol | 1.3.1.9 | DS996353_1_35 | -
(3R)-3-Hydroxypalmitoyl-[acyl-carrier protein] hydro-lyase | R-3-hydroxypalmitoyl-acyl-carrierprotein- <-> H2O + 2-Hexadecenoyl-[acyl-carrier protein] | cytosol | 4.2.1.59 | DS996359_1_729 | -
rxn07579 | H+ + NADH + (2E)-Octadecenoyl-[acp] -> NAD + Stearoyl-[acyl-carrier protein] | cytosol | 1.3.1.9 | DS996353_1_35 | -
3-oxoacyl-[acyl-carrier-protein] synthase (n-C12:1) | H+ + Malonyl-acyl-carrierprotein- + cis-dec-3-enoyl-[acyl-carrier protein] -> CO2 + ACP + 3-oxo-cis-dodec-5-enoyl-[acyl-carrier protein] | cytosol | 2.3.1.179, 2.3.1.41 | DS996351_1_159 | -
3-oxoacyl-[acyl-carrier-protein] reductase (n-C12:1) | H+ + NADPH + 3-oxo-cis-dodec-5-enoyl-[acyl-carrier protein] <-> NADP + (R)-3-hydroxy-cis-dodec-5-enoyl-[acyl-carrier protein] | cytosol | 1.1.1.100 | DS996351_1_161 | -
3-hydroxyacyl-[acyl-carrier-protein] dehydratase (n-C12:1) | (R)-3-hydroxy-cis-dodec-5-enoyl-[acyl-carrier protein] -> H2O + trans-3-cis-5-dodecenoyl-[acyl-carrier protein] | cytosol | 4.2.1.59 | DS996359_1_729 | -
enoyl-[acyl-carrier-protein] reductase (NADH) (n-C12:1) | H+ + NADH + trans-3-cis-5-dodecenoyl-[acyl-carrier protein] <-> NAD + cis-dodec-5-enoyl-[acyl-carrier protein] | cytosol | 1.3.1.9 | DS996353_1_35 | -
3-oxoacyl-[acyl-carrier-protein] synthase (n-C14:1) | H+ + Malonyl-acyl-carrierprotein- + cis-dodec-5-enoyl-[acyl-carrier protein] -> CO2 + ACP + 3-oxo-cis-myristol-7-eoyl-[acyl-carrier protein] | cytosol | 2.3.1.179, 2.3.1.41 | DS996351_1_159 | -
3-oxoacyl-[acyl-carrier-protein] reductase (n-C14:1) | H+ + NADPH + 3-oxo-cis-myristol-7-eoyl-[acyl-carrier protein] <-> NADP + (R)-3-hydroxy-cis-myristol-7-eoyl-[acyl-carrier protein] | cytosol | 1.1.1.100 | DS996351_1_161 | -
3-hydroxyacyl-[acyl-carrier-protein] dehydratase (n-C14:1) | (R)-3-hydroxy-cis-myristol-7-eoyl-[acyl-carrier protein] -> H2O + trans-3-cis-7-myristoleoyl-[acyl-carrier protein] | cytosol | 4.2.1.59 | DS996359_1_729 | -
enoyl-[acyl-carrier-protein] reductase (NADH) (n-C14:1) | H+ + NADH + trans-3-cis-7-myristoleoyl-[acyl-carrier protein] <-> NAD + Tetradecenoyl-ACP | cytosol | 1.3.1.9 | DS996353_1_35 | -
3-oxoacyl-[acyl-carrier-protein] synthase (n-C16:1) | H+ + Malonyl-acyl-carrierprotein- + Tetradecenoyl-ACP -> CO2 + ACP + 3-oxo-cis-palm-9-eoyl-[acyl-carrier protein] | cytosol | 2.3.1.179, 2.3.1.41 | DS996351_1_159 | -
3-oxoacyl-[acyl-carrier-protein] reductase (n-C16:1) | H+ + NADPH + 3-oxo-cis-palm-9-eoyl-[acyl-carrier protein] <-> NADP + (R)-3-hydroxy-cis-palm-9-eoyl-[acyl-carrier protein] | cytosol | 1.1.1.100 | DS996351_1_161 | -
3-hydroxyacyl-[acyl-carrier-protein] dehydratase (n-C16:1) | (R)-3-hydroxy-cis-palm-9-eoyl-[acyl-carrier protein] -> H2O + trans-3-cis-9-palmitoleoyl-[acyl-carrier protein] | cytosol | 4.2.1.59 | DS996359_1_729 | -
enoyl-[acyl-carrier-protein] reductase (NADH) (n-C16:1) | H+ + NADH + trans-3-cis-9-palmitoleoyl-[acyl-carrier protein] <-> NAD + Hexadecenoyl-ACP | cytosol | 1.3.1.9 | DS996353_1_35 | -
3-oxoacyl-[acyl-carrier-protein] synthase (n-C18:1) | H+ + Malonyl-acyl-carrierprotein- + Hexadecenoyl-ACP -> CO2 + ACP + 3-oxo-cis-vacc-11-enoyl-[acyl-carrier protein] | cytosol | 2.3.1.179, 2.3.1.41 | DS996351_1_159 | -
3-oxoacyl-[acyl-carrier-protein] reductase (n-C18:1) | H+ + NADPH + 3-oxo-cis-vacc-11-enoyl-[acyl-carrier protein] <-> NADP + (R)-3-hydroxy-cis-vacc-11-enoyl-[acyl-carrier protein] | cytosol | 1.1.1.100 | DS996351_1_161 | -
3-hydroxyacyl-[acyl-carrier-protein] dehydratase (n-C18:1) | (R)-3-hydroxy-cis-vacc-11-enoyl-[acyl-carrier protein] -> H2O + trans-3-cis-11-vacceoyl-[acyl-carrier protein] | cytosol | 4.2.1.59 | DS996359_1_729 | -
enoyl-[acyl-carrier-protein] reductase (NADH) (n-C18:1) | H+ + NADH + trans-3-cis-11-vacceoyl-[acyl-carrier protein] <-> NAD + Octadecenoyl-ACP | cytosol | 1.3.1.9 | DS996353_1_35 | -
fatty-acyl-ACP hydrolase | H2O + Octadecanoyl-ACP -> H+ + ACP + ocdca | cytosol | 3.1.2.14 | - | -
b-ketoacyl synthetase (Iso-C14:0) | 12 H+ + 8 NADPH + 4 Malonyl-acyl-carrierprotein- + Iso-C6:0 ACP -> 4 H2O + 4 CO2 + 8 NADP + 4 ACP + Iso-C14:0 ACP | cytosol | 2.3.1.179, 2.3.1.41 | DS996351_1_159 | -
b-ketoacyl synthetase (Iso-C15:0) | 12 H+ + 8 NADPH + 4 Malonyl-acyl-carrierprotein- + Iso-C7:0 ACP -> 4 H2O + 4 CO2 + 8 NADP + 4 ACP + iso-C15:0 ACP | cytosol | 2.3.1.179, 2.3.1.41 | DS996351_1_159 | -
b-ketoacyl synthetase (C15:0) | 15 H+ + 10 NADPH + 5 Malonyl-acyl-carrierprotein- + Fatty Acid (n-C5:0 ACP) -> 5 H2O + 5 CO2 + 10 NADP + 5 ACP + pentadecanoyl-ACP (n-C15:0ACP) | cytosol | 2.3.1.179, 2.3.1.41 | DS996351_1_159 | -
b-ketoacyl synthetase (Iso-C16:0) | 15 H+ + 10 NADPH + 5 Malonyl-acyl-carrierprotein- + Iso-C6:0 ACP -> 5 H2O + 5 CO2 + 10 NADP + 5 ACP + Iso-C16:0 ACP | cytosol | 2.3.1.179, 2.3.1.41 | DS996351_1_159 | -
b-ketoacyl synthetase (C17:0) | 18 H+ + 12 NADPH + 6 Malonyl-acyl-carrierprotein- + Fatty Acid (n-C5:0 ACP) -> 6 H2O + 6 CO2 + 12 NADP + 6 ACP + heptadecanoyl-ACP (n-C17:0ACP) | cytosol | 2.3.1.179, 2.3.1.41 | DS996351_1_159 | -